De Novo Triacylglycerol Biosynthesis TG(24:1(15Z)/20:3(8Z,11Z,14Z)/18:3(6Z,9Z,12Z)) (SMP0037113, PW038016)

Organism: Homo sapiens
Category: Metabolic

Summary:
A triglyceride (TG, triacylglycerol, TAG, or triacylglyceride) is an ester derived from glycerol and three fatty acids. Triglycerides are the main constituents of body fat in humans and other animals, as well as vegetable fat. They are also present in the blood to enable the bidirectional transference of adipose fat and blood glucose from the liver, and are a major component of human skin oils. (Wikipedia) De novo biosynthesis of triglycerides is also known as the phosphatidic acid pathway, and it is mainly associated with the liver and adipose tissue. All membrane-localized enzymes are coloured dark green in the image. First, dihydroxyacetone phosphate (or glycerone phosphate) from glycolysis is used by the cytosolic enzyme glycerol-3-phosphate dehydrogenase [NAD(+)] to synthesize sn-glycerol 3-phosphate. Second, the mitochondrial outer membrane enzyme glycerol-3-phosphate acyltransferase esterifies an acyl-group to the sn-1 position of sn-glycerol 3-phosphate to form 1-acyl-sn-glycerol 3-phosphate (lysophosphatidic acid or LPA). The next three steps are localized to the endoplasmic reticulum membrane. The enzyme 1-acyl-sn-glycerol-3-phosphate acyltransferase converts LPA into phosphatidic acid (1,2-diacyl-sn-glycerol 3-phosphate) by esterifying an acyl-group to the sn-2 position of the glycerol backbone. Next, magnesium-dependent phosphatidate phosphatase catalyzes the conversion of phosphatidic acid into diacylglycerol. Last, the enzyme diacylglycerol O-acyltransferase synthesizes triacylglycerol from diacylglycerol and a fatty acyl-CoA.

Steps:
1. NADH + Dihydroxyacetone phosphate + Hydrogen Ion => NAD + Glycerol 3-phosphate; catalysed by Glycerol-3-phosphate dehydrogenase [NAD(+)], cytoplasmic (GPD1)
2. Nervonoyl-CoA + Glycerol 3-phosphate => Coenzyme A + LPA(24:1(15Z)/0:0); catalysed by Glycerol-3-phosphate acyltransferase 1, mitochondrial (GPAM)
3. Dihomo-gamma-Linolenoyl-CoA + LPA(24:1(15Z)/0:0) => Coenzyme A + PA(24:1(15Z)/20:3(8Z,11Z,14Z)); catalysed by 1-acyl-sn-glycerol-3-phosphate acyltransferase alpha (AGPAT1)
4. PA(24:1(15Z)/20:3(8Z,11Z,14Z)) + Water => DG(24:1(15Z)/20:3(8Z,11Z,14Z)/0:0) + Phosphate; catalysed by Phosphatidate phosphatase LPIN1 (LPIN1)
5. gamma-Linolenoyl-CoA + DG(24:1(15Z)/20:3(8Z,11Z,14Z)/0:0) => Coenzyme A + TG(24:1(15Z)/20:3(8Z,11Z,14Z)/18:3(6Z,9Z,12Z)); catalysed by Diacylglycerol O-acyltransferase 1 (DGAT1)

Linked pathways:
Glycolysis via Dihydroxyacetone phosphate

Proteins:
Glycerol-3-phosphate acyltransferase 1, mitochondrial (GPAM, Q9HCL2); Glycerol-3-phosphate dehydrogenase [NAD(+)], cytoplasmic (GPD1, P21695); 1-acyl-sn-glycerol-3-phosphate acyltransferase alpha (AGPAT1, Q99943); Diacylglycerol O-acyltransferase 1 (DGAT1, O75907); Phosphatidate phosphatase LPIN1 (LPIN1, Q14693)

Metabolites:
Coenzyme A; DG(24:1(15Z)/20:3(8Z,11Z,14Z)/0:0); Dihomo-gamma-Linolenoyl-CoA; Dihydroxyacetone phosphate; Glycerol 3-phosphate; Hydrogen Ion; LPA(24:1(15Z)/0:0); NAD; NADH; Nervonoyl-CoA; PA(24:1(15Z)/20:3(8Z,11Z,14Z)); Phosphate; TG(24:1(15Z)/20:3(8Z,11Z,14Z)/18:3(6Z,9Z,12Z)); Water; gamma-Linolenoyl-CoA

References:
PMID 18238778, PMID 21873652, PMID 16214399, PMID 8944226, PMID 24549054, PMID 7772607, PMID 14702039, PMID 17974005